One subsystem of AGORA2 Staphylococcus aureus M0438, a genome-scale metabolic model of Staphylococcus aureus M0438, version 2.01: 22 reactions and 23 genes.

- L-aspartate + ATP => 4-Phospho-L-aspartate + ADP in the cytosol. aspartate kinase, irreversible, encoded by 1158531.3.1220.peg or 1158531.3.1285.peg.
- L-Aspartate 4-semialdehyde + NADP+ + phosphate <=> 4-Phospho-L-aspartate + H+ + NADPH in the cytosol. aspartate-semialdehyde dehydrogenase (EC 1.2.1.11), encoded by 1158531.3.1286_2.peg. MetaNetX MNXR832.
- Choline + NAD+ => betaine aldehyde + H+ + NADH in the cytosol. choline dehydrogenase (EC 1.1.1.-, 1.1.1.1), encoded by UIA_RS16275. Rhea 33054; KEGG R08557; MetaNetX MNXR96697.
- betaine aldehyde + H2O + NAD+ => glycine betaine + 2 H+ + NADH in the cytosol. betaine-aldehyde dehydrogenase (EC 1.2.1.8), encoded by UIA_RS16280. Rhea 15308; KEGG R02565; MetaNetX MNXR96237.
- betaine aldehyde + H2O + NADP+ => glycine betaine + 2 H+ + NADPH in the cytosol. betaine-aldehyde dehydrogenase (EC 1.2.1.8), encoded by UIA_RS16280. Rhea 30070; KEGG R02566; MetaNetX MNXR96238.
- H+ + 3-hydroxypyruvate + NADH <=> D-glycerate + NAD+ in the cytosol. glycerate dehydrogenase (EC 1.1.1.29), encoded by UIA_RS07320 or UIA_RS14615. MetaNetX MNXR2769.
- H+ + 3-hydroxypyruvate + NADPH <=> D-glycerate + NADP+ in the cytosol. Glycerate dehydrogenase (NADP) (EC 1.1.1.79, 1.1.1.81), encoded by UIA_RS14615 or UIA_RS07320. MetaNetX MNXR3016.
- L-homoserine + NAD+ <=> L-Aspartate 4-semialdehyde + H+ + NADH in the cytosol. homoserine dehydrogenase (NADH) (EC 1.1.1.3), encoded by 1158531.3.1221.peg. MetaNetX MNXR3044.
- L-homoserine + NADP+ <=> L-Aspartate 4-semialdehyde + H+ + NADPH in the cytosol. homoserine dehydrogenase (NADPH) (EC 1.1.1.3), encoded by 1158531.3.1221.peg. MetaNetX MNXR3045.
- ATP + L-homoserine => ADP + H+ + O-phosphonato-L-homoserine(2-) in the cytosol. homoserine kinase (EC 2.7.1.39), encoded by 1158531.3.1223_6.peg. Rhea 13988; KEGG R01771; MetaNetX MNXR100737.
- H2O + O-phosphonato-L-homoserine(2-) => phosphate + L-threonine in the cytosol. Threonine Synthase (EC 4.2.3.1), encoded by 1158531.3.1222.peg. KEGG R01466; MetaNetX MNXR104846.
- L-threonine => Acetaldehyde + Glycine in the cytosol. Threonine aldolase, encoded by 1158531.3.1209.peg.
- Glycine + H+ + Lipoylprotein => S-Aminomethyldihydrolipoylprotein + CO2 in the cytosol. glycine-cleavage complex (EC 1.4.4.2), encoded by UIA_RS10835 or UIA_RS10840. MetaNetX MNXR55549.
- S-Aminomethyldihydrolipoylprotein + 5,6,7,8-Tetrahydrofolate => Dihydrolipolprotein + 5,10-Methylenetetrahydrofolate + Ammonium in the cytosol. glycine cleavage complex (EC 2.1.2.10), encoded by UIA_RS06825 and UIA_RS10845. MetaNetX MNXR82977.
- Dihydrolipolprotein + NAD+ => H+ + Lipoylprotein + NADH in the cytosol. glycine-cleavage complex (EC 1.8.1.4), encoded by (unknown gene and UIA_RS06825) or (UIA_RS10835 and UIA_RS10840 and UIA_RS06825). MetaNetX MNXR2572.
- L-serine + 5,6,7,8-Tetrahydrofolate <=> Glycine + H2O + 5,10-Methylenetetrahydrofolate in the cytosol. Glycine Hydroxymethyltransferase, Reversible (EC 2.1.2.1), encoded by 1158531.3.1977.peg. Rhea 15484; KEGG R00945; MetaNetX MNXR100142.
- Acetyl-CoA + Glycine => L-2-amino-3-oxobutanoic acid + CoA in the cytosol. glycine C-acetyltransferase irreversible, encoded by 1158531.3.470_4.peg.
- NAD+ + L-threonine => L-2-amino-3-oxobutanoic acid + H+ + NADH in the cytosol. L-threonine dehydrogenase (EC 1.1.1.103), encoded by 1158531.3.473.peg. MetaNetX MNXR69968.
- L-threonine => 2-Oxobutanoate + Ammonium in the cytosol. L-Threonine Deaminase (EC 4.3.1.19), encoded by 1158531.3.1328_2.peg or 1158531.3.1926_3.peg. KEGG R00996; MetaNetX MNXR104714.
- 3-Phospho-D-glycerate + NAD+ <=> 3-phosphonatooxypyruvate(3-) + H+ + NADH in the cytosol. 3-Phospho-D-glycerateNAD+ 2-oxidoreductase (EC 1.1.1.95), encoded by 1158531.3.1674.peg. MetaNetX MNXR4184.
- 3-phosphonatooxypyruvate(3-) + L-glutamate => 2-Oxoglutarate + O-Phospho-L-serine in the cytosol. Phosphoserine Transaminase (EC 2.6.1.52), encoded by 1158531.3.1673_3.peg. Rhea 14332; KEGG R04173; MetaNetX MNXR103225.
- H2O + O-Phospho-L-serine => phosphate + L-serine in the cytosol. Phosphoserine Phosphatase (L-Serine) (EC 3.1.3.3), encoded by 1158531.3.1675_4.peg. Rhea 21211; KEGG R00582; MetaNetX MNXR103260.

Genes: 1158531.3.1286_2.peg, 1158531.3.1220.peg, 1158531.3.1285.peg, UIA_RS16280, UIA_RS16275, UIA_RS10835, UIA_RS10840, UIA_RS06825, UIA_RS10845, 1158531.3.1977.peg, 1158531.3.470_4.peg, UIA_RS07320, UIA_RS14615, 1158531.3.1221.peg, 1158531.3.1223_6.peg, 1158531.3.1674.peg, 1158531.3.1673_3.peg, 1158531.3.1675_4.peg, 1158531.3.1209.peg, 1158531.3.473.peg, 1158531.3.1328_2.peg, 1158531.3.1926_3.peg, 1158531.3.1222.peg

Subsystem: Glycine, serine, alanine, and threonine metabolism